SRR9206317.asm1 (Gibbons-Lab/2021_microbiome_course_data): Aromatic Compound degradation
Organism: an organism or community that the file does not name
4 reactions and 2 genes.
The model file names no subsystems; reactions are grouped by the subsystem or pathway that their identifiers have in BiGG, VMH, KEGG or MetaCyc, so a group may be only a fragment of its pathway.

- ATP + Benzoate + CoA + 4 H+ => AMP + Benzoyl-CoA + Diphosphate in the cytosol. Benzoate CoA ligase (EC 6.2.1.25), encoded by k141_0_140.
- Benzoate + 4 H+ + Succinyl-CoA <=> Benzoyl-CoA + Succinate in the cytosol. Succinyl:benzoate CoA transferase, encoded by k141_31_4.
- 4-Hydroxybenzoate + Succinyl-CoA <=> 4 hydroxybenoyl CoA + Succinate in the cytosol. Succinyl:4-hydroxybenzoate CoA transferase, encoded by k141_31_4.
- 4-Hydroxybenzoate + ATP + CoA => 4 hydroxybenoyl CoA + AMP + Diphosphate in the cytosol. 4-hydroxybenzoate--coenzyme A ligase (EC 6.2.1.27), encoded by k141_0_140.